1437453.6 (emmamglass/ProbioticsAndWomensHealth): One carbon pool by folate
Organism: Streptomyces leeuwenhoekii
14 reactions and 16 genes.
The model file names no subsystems; reactions are grouped by the subsystem or pathway that their identifiers have in BiGG, VMH, KEGG or MetaCyc, so a group may be only a fragment of its pathway.
Identifiers like scw:TU94_20040 are KEGG genes, often of other species, which seem to stand in for this genome's matching genes.

reaction | equation | compartment | EC | gene rule | PMID
Methenyltetrahydrofolate Cyclohydrolase | 10-Formyltetrahydrofolate + H+ <=> 5-10-Methenyltetrahydrofolate + H2O | cytosol | 3.5.4.9 | scw:TU94_20040 or pbk:Back11_04660 | -
Methylenetetrahydrofolate Dehydrogenase (Nadp+) | NADPH + 5-10-Methenyltetrahydrofolate <=> NADP + 5-10-Methylenetetrahydrofolate | cytosol | 1.5.1.5 | scw:TU94_20040 or pbk:Back11_04660 | -
5-Methyltetrahydrofolate:Nad+ Oxidoreductase | NADH + H+ + 5-10-Methylenetetrahydrofolate <=> NAD + 5-Methyltetrahydrofolate | cytosol | 1.5.1.20 | bbar:RHAL1_02630 or sle:sle_50360 | -
5,10-methylenetetrahydrofolate reductase (FADH)-(NADP) | NADPH + H+ + 5-10-Methylenetetrahydrofolate <=> NADP + 5-Methyltetrahydrofolate | cytosol | 1.5.1.20 | bbar:RHAL1_02630 or sle:sle_50360 | -
N2-Formyl-N1-(5-phospho-D-ribosyl)glycinamide formyltransferase | 2 H+ + Tetrahydrofolate + N-Formyl-GAR <=> H2O + 5-10-Methenyltetrahydrofolate + GAR | cytosol | 2.1.2.2 | sle:sle_28630 or ssan:NX02_14290 | -
RXN-6321 | 5-Formyltetrahydrofolate + H+ => H2O + 5-10-Methenyltetrahydrofolate | cytosol | 2.1.2.10 | msd:MYSTI_06963 or sle:sle_21840 | -
10-Formyltetrahydrofolate:L-methionyl-tRNA N-formyltransferase | L-Methionyl-tRNA + 10-Formyltetrahydrofolate <=> N-Formylmethionyl-tRNA + H+ + Tetrahydrofolate | cytosol | 2.1.2.9 | srb:P148_SR1C001G0826 or thef:E1B22_08265 or sle:sle_56360 or thep:DYI95_004580 | -
5,6,7,8-Tetrahydrofolate:Nadp+ Oxidoreductase | Folate + 2 NADPH + 2 H+ <=> 2 NADP + Tetrahydrofolate | cytosol | 1.5.1.3 | kse:Ksed_09350 | -
5,6,7,8-tetrahydrofolate:NADP+ oxidoreductase | NADP + Tetrahydrofolate <=> NADPH + H+ + Dihydrofolate | cytosol | 1.5.1.3 | kse:Ksed_09350 | -
Dihydrofolate:NAD+ oxidoreductase | NAD + Dihydrofolate <=> NADH + H+ + Folate | cytosol | 1.5.1.3 | kse:Ksed_09350 | -
5,6,7,8-Tetrahydrofolate:NAD+ oxidoreductase | 2 NAD + Tetrahydrofolate <=> 2 NADH + 2 H+ + Folate | cytosol | 1.5.1.3 | kse:Ksed_09350 | -
Dihydrofolate:NADP+ oxidoreductase | NADP + Dihydrofolate <=> NADPH + H+ + Folate | cytosol | 1.5.1.3 | kse:Ksed_09350 | -
5,6,7,8-Tetrahydrofolate:NAD+ oxidoreductase | NADH + H+ + Dihydrofolate <=> NAD + Tetrahydrofolate | cytosol | 1.5.1.3 | kse:Ksed_09350 | -
5-Formyltetrahydrofolate Cyclo-Ligase | ATP + 5-Formyltetrahydrofolate => ADP + Phosphate + 5-10-Methenyltetrahydrofolate | cytosol | 6.3.3.2 | sle:sle_41010 or lpil:LIP_0154 or thef:E1B22_06155 | -